Pathway: 2-Oxocarboxylic acid metabolism - Mycoplasma putrefaciens Mput9231
KEGG pathway mput01210
Organism: Mycoplasma putrefaciens Mput9231 (Prokaryotes > Bacteria > Mycoplasmatota > Mycoplasma)
Projected from a reference pathway through KEGG orthologs, so not all of it need apply to this organism.
Only part of this genome's gene assignments is listed here.
Class: Pathway map

## Reactions
2-Oxoglutarate => Succinyl-CoA. 2-Oxoglutarate + CoA + NAD+ <=> Succinyl-CoA + CO2 + NADH + H+ (R08549, EC 1.2.1.105). Catalysed by dihydrolipoyl dehydrogenase: pdhD-1 (MPUT9231_1570), pdhD-2 (MPUT9231_1650).
2-Oxoadipate => Glutaryl-CoA. 2-Oxoadipate + CoA + NAD+ <=> Glutaryl-CoA + CO2 + NADH + H+ (R01933, EC 1.2.1.-). Catalysed by dihydrolipoyl dehydrogenase: pdhD-1, pdhD-2.
Pyruvate => Acetyl-CoA. Pyruvate + CoA + NAD+ <=> Acetyl-CoA + CO2 + NADH + H+ (R00209, EC 1.2.1.104). Catalysed by pyruvate dehydrogenase E1 component subunit alpha: pdhA (MPUT9231_1620); pyruvate dehydrogenase E1 component subunit beta: pdhB (MPUT9231_1630); dihydrolipoyl dehydrogenase: pdhD-1, pdhD-2.
3-Methyl-2-oxobutanoic acid => 2-Methylpropanoyl-CoA. 3-Methyl-2-oxobutanoic acid + CoA + NAD+ <=> 2-Methylpropanoyl-CoA + CO2 + NADH + H+ (R01210, EC 1.2.1.25). Catalysed by dihydrolipoyl dehydrogenase: pdhD-1, pdhD-2.
(S)-3-Methyl-2-oxopentanoic acid => (S)-2-Methylbutanoyl-CoA. (S)-3-Methyl-2-oxopentanoic acid + CoA + NAD+ <=> (S)-2-Methylbutanoyl-CoA + CO2 + NADH + H+ (R03171, EC 1.2.1.25). Catalysed by dihydrolipoyl dehydrogenase: pdhD-1, pdhD-2.
4-Methyl-2-oxopentanoate => 3-Methylbutanoyl-CoA. 4-Methyl-2-oxopentanoate + CoA + NAD+ <=> 3-Methylbutanoyl-CoA + CO2 + NADH + H+ (R01651, EC 1.2.1.25). Catalysed by dihydrolipoyl dehydrogenase: pdhD-1, pdhD-2.
